Organism: Rattus norvegicus
Category: Metabolic

Summary
A triglyceride (TG, triacylglycerol, TAG, or triacylglyceride) is an ester derived from glycerol and three fatty acids. Triglycerides are the main constituents of body fat in humans and other animals, as well as vegetable fat. They are also present in the blood to enable the bidirectional transference of adipose fat and blood glucose from the liver, and are a major component of human skin oils (Wikipedia). De novo biosynthesis of triglycerides is also known as the phosphatidic acid pathway, and it is mainly associated with the liver and adipose tissue. All membrane-localized enzymes are coloured dark green in the image. First, dihydroxyacetone phosphate (or glycerone phosphate) from glycolysis is used by the cytosolic enzyme glycerol-3-phosphate dehydrogenase [NAD(+)] to synthesize sn-glycerol 3-phosphate. Second, the mitochondrial outer membrane enzyme glycerol-3-phosphate acyltransferase esterifies an acyl-group to the sn-1 position of sn-glycerol 3-phosphate to form 1-acyl-sn-glycerol 3-phosphate (lysophosphatidic acid or LPA). The next three steps are localized to the endoplasmic reticulum membrane. The enzyme 1-acyl-sn-glycerol-3-phosphate acyltransferase converts LPA into phosphatidic acid (1,2-diacyl-sn-glycerol 3-phosphate) by esterifying an acyl-group to the sn-2 position of the glycerol backbone. Next, magnesium-dependent phosphatidate phosphatase catalyzes the conversion of phosphatidic acid into diacylglycerol. Last, the enzyme diacylglycerol O-acyltransferase synthesizes triacylglycerol from diacylglycerol and a fatty acyl-CoA.

Reactions and transport
1. NADH + Dihydroxyacetone phosphate + Hydrogen Ion => NAD + Glycerol 3-phosphate; catalysed by Glycerol-3-phosphate dehydrogenase [NAD(+)], cytoplasmic (Gpd1l)
2. Isotetracosanoyl-CoA + Glycerol 3-phosphate => Coenzyme A + LPA(i-24:0/0:0); catalysed by Glycerol-3-phosphate acyltransferase 2, mitochondrial (Gpat2)
3. Transport: LPA(i-24:0/0:0) [Mitochondrial Outer Membrane] => LPA(i-24:0/0:0) [Endoplasmic Reticulum Membrane]
4. Lauroyl-CoA + LPA(i-24:0/0:0) => Coenzyme A + PA(i-24:0/12:0); catalysed by 1-acylglycerol-3-phosphate O-acyltransferase 1
5. Water + PA(i-24:0/12:0) => DG(i-24:0/12:0/0:0) + Phosphate; catalysed by Lipin 2
6. Heptadecanoyl-CoA + DG(i-24:0/12:0/0:0) => Coenzyme A + TG(i-24:0/12:0/17:0); catalysed by Diacylglycerol O-acyltransferase (Dgat1)

Linked pathways
Glycolysis via Dihydroxyacetone phosphate

Proteins
Glycerol-3-phosphate dehydrogenase [NAD(+)] (Gpd1l, D3ZAP9); Glycerol-3-phosphate acyltransferase 2, mitochondrial (Gpat2, D3ZI76); 1-acylglycerol-3-phosphate O-acyltransferase 1; Lipin 2; Diacylglycerol O-acyltransferase 1 (Dgat1, Q9ERM3)

Metabolites
Coenzyme A; DG(i-24:0/12:0/0:0); Dihydroxyacetone phosphate; Glycerol 3-phosphate; Heptadecanoyl-CoA; Hydrogen Ion; Isotetracosanoyl-CoA; LPA(i-24:0/0:0); Lauroyl-CoA; NAD; NADH; PA(i-24:0/12:0); Phosphate; TG(i-24:0/12:0/17:0); Water

Pathway: De Novo Triacylglycerol Biosynthesis TG(i-24:0/12:0/17:0) (SMP0107976, PW109017)